A KEGG organism pathway
Organism: Burkholderia mallei 6 (Prokaryotes > Bacteria > Betaproteobacteria > Burkholderia) (part 3 of 3)
Genes are placed on KEGG's reference pathway by orthology. The organism may not use every step.

## Further reactions
- D-Glucono-1,5-lactone <=> D-Gluconic acid. D-Glucono-1,5-lactone + H2O <=> D-Gluconic acid (R01519, EC 3.1.1.17). Catalysed by gluconolactonase: DM78_4535.
- beta-D-Glucose <=> beta-D-Glucose 6-phosphate. ATP + beta-D-Glucose <=> ADP + beta-D-Glucose 6-phosphate (R01600, EC 2.7.1.2). Catalysed by glucokinase: glk (DM78_941).
- alpha-D-Glucose <=> alpha-D-Glucose 6-phosphate. ATP + alpha-D-Glucose <=> ADP + alpha-D-Glucose 6-phosphate (R01786, EC 2.7.1.2). Catalysed by glucokinase: glk.
- D-Glucose 1-phosphate <=> alpha-D-Glucose 6-phosphate (R00959, EC 5.4.2.2). Catalysed by phosphomannomutase / phosphoglucomutase: DM78_888.
- Butanoyl-CoA <=> Crotonoyl-CoA. Butanoyl-CoA + NAD+ <=> Crotonoyl-CoA + NADH + H+ (R01171, EC 1.3.1.44). Catalysed by enoyl-[acyl-carrier protein] reductase / trans-2-enoyl-CoA reductase (NAD+): DM78_2182.
- myo-Inositol <=> 2,4,6/3,5-Pentahydroxycyclohexanone. myo-Inositol + NAD+ <=> 2,4,6/3,5-Pentahydroxycyclohexanone + NADH + H+ (R01183, EC 1.1.1.18). Catalysed by myo-inositol 2-dehydrogenase / D-chiro-inositol 1-dehydrogenase: DM78_2146, DM78_2147.
- 2,4,6/3,5-Pentahydroxycyclohexanone <=> 3D-3,5/4-Trihydroxycyclohexane-1,2-dione. 2,4,6/3,5-Pentahydroxycyclohexanone <=> 3D-3,5/4-Trihydroxycyclohexane-1,2-dione + H2O (R02782, EC 4.2.1.44). Catalysed by inosose dehydratase: DM78_2154.
- 3D-3,5/4-Trihydroxycyclohexane-1,2-dione <=> 5-Deoxy-D-glucuronate. 3D-3,5/4-Trihydroxycyclohexane-1,2-dione + H2O <=> 5-Deoxy-D-glucuronate (R08603, EC 3.7.1.22). Catalysed by 3D-(3,5/4)-trihydroxycyclohexane-1,2-dione acylhydrolase (decyclizing): DM78_2153.
- 5-Deoxy-D-glucuronate <=> 2-Deoxy-5-keto-D-gluconic acid (R08503, EC 5.3.1.30). Catalysed by 5-deoxy-glucuronate isomerase: DM78_2155.
- 2-Deoxy-5-keto-D-gluconic acid <=> 2-Deoxy-5-keto-D-gluconic acid 6-phosphate. 2-Deoxy-5-keto-D-gluconic acid + ATP <=> 2-Deoxy-5-keto-D-gluconic acid 6-phosphate + ADP (R05661, EC 2.7.1.92). Catalysed by 5-dehydro-2-deoxygluconokinase: DM78_2152.
- Benzoyl phosphate <=> Benzoate. Benzoyl phosphate + H2O <=> Benzoate + Orthophosphate (R01421, EC 3.6.1.7). Catalysed by acylphosphatase: acyP (DM78_4754).
- Cholesterol <=> Cholest-4-en-3-one. Cholesterol + Oxygen <=> Cholest-4-en-3-one + Hydrogen peroxide (R01459, EC 1.1.3.6). Catalysed by cholesterol oxidase: DM78_4398.
- Pyridoxamine <=> Pyridoxal. Pyridoxamine + H2O + Oxygen <=> Pyridoxal + Ammonia + Hydrogen peroxide (R01710, EC 1.4.3.5). Catalysed by pyridoxamine 5'-phosphate oxidase: pdxH (DM78_240).
- Pyridoxine <=> Pyridoxal. Pyridoxine + Oxygen <=> Pyridoxal + Hydrogen peroxide (R01711, EC 1.4.3.5). Catalysed by pyridoxamine 5'-phosphate oxidase: pdxH.
- L-Homoserine <=> O-Phospho-L-homoserine. ATP + L-Homoserine <=> ADP + O-Phospho-L-homoserine (R01771, EC 2.7.1.39). Catalysed by homoserine kinase type II: thrB (DM78_4730).
- O-Phospho-L-homoserine <=> L-Threonine. O-Phospho-L-homoserine + H2O <=> L-Threonine + Orthophosphate (R01466, EC 4.2.3.1). Catalysed by threonine synthase: thrC (DM78_1712).
- L-Threonine <=> Glycine. L-Threonine <=> Glycine + Acetaldehyde (R00751, EC 4.1.2.48). Catalysed by threonine aldolase: ltaA (DM78_1585), ltaE (DM78_4860).
- L-Homoserine <=> L-Aspartate 4-semialdehyde. L-Homoserine + NAD+ <=> L-Aspartate 4-semialdehyde + NADH + H+ (R01773, EC 1.1.1.3). Catalysed by homoserine dehydrogenase: DM78_1713.
- L-Homoserine <=> L-Aspartate 4-semialdehyde. L-Homoserine + NADP+ <=> L-Aspartate 4-semialdehyde + NADPH + H+ (R01775, EC 1.1.1.3). Catalysed by homoserine dehydrogenase: DM78_1713.
- L-Homoserine <=> O-Succinyl-L-homoserine. Succinyl-CoA + L-Homoserine <=> CoA + O-Succinyl-L-homoserine (R01777, EC 2.3.1.46). Catalysed by homoserine O-acetyltransferase/O-succinyltransferase: metX (DM78_2718).
- Androsta-1,4-diene-3,17-dione <=> 9alpha-Hydroxyandrosta-1,4-diene-3,17-dione. Androsta-1,4-diene-3,17-dione + 2 Reduced ferredoxin + 2 H+ + Oxygen <=> 9alpha-Hydroxyandrosta-1,4-diene-3,17-dione + 2 Oxidized ferredoxin + H2O (R09860, EC 1.14.15.30). Catalysed by 3-ketosteroid 9alpha-monooxygenase subunit A: DM78_3877.
- 2,4-Diketo-3-deoxy-L-fuconate <=> (S)-Lactate. 2,4-Diketo-3-deoxy-L-fuconate + H2O <=> (S)-Lactate + Pyruvate (R10691, EC 3.7.1.26). Catalysed by 2,4-didehydro-3-deoxy-L-rhamnonate hydrolase: DM78_3206, DM78_4311.
- D-Mannonate <=> D-Fructuronate. D-Mannonate + NAD+ <=> D-Fructuronate + NADH + H+ (R02454, EC 1.1.1.57). Catalysed by fructuronate reductase: DM78_3385.
- epsilon-Caprolactone <=> 6-Hydroxyhexanoic acid. epsilon-Caprolactone + H2O <=> 6-Hydroxyhexanoic acid (R03751, EC 3.1.1.17). Catalysed by gluconolactonase: DM78_4535.
- N-Succinyl-LL-2,6-diaminoheptanedioate <=> LL-2,6-Diaminoheptanedioate. N-Succinyl-LL-2,6-diaminoheptanedioate + H2O <=> Succinate + LL-2,6-Diaminoheptanedioate (R02734, EC 3.5.1.18). Catalysed by succinyl-diaminopimelate desuccinylase: dapE (DM78_1882).
- LL-2,6-Diaminoheptanedioate <=> meso-2,6-Diaminoheptanedioate (R02735, EC 5.1.1.7). Catalysed by diaminopimelate epimerase: dapF (DM78_2733).
- meso-2,6-Diaminoheptanedioate <=> L-Lysine. meso-2,6-Diaminoheptanedioate <=> L-Lysine + CO2 (R00451, EC 4.1.1.20). Catalysed by diaminopimelate decarboxylase: DM78_3001, lysA (DM78_3112), DM78_4039.
- 4-Hydroxy-3-methoxy-benzaldehyde <=> Vanillate. 4-Hydroxy-3-methoxy-benzaldehyde + NAD+ + H2O <=> Vanillate + NADH + H+ (R05699, EC 1.2.1.67). Catalysed by vanillin dehydrogenase: DM78_3190.
- L-Fuculose 1-phosphate <=> (S)-Lactaldehyde + Glycerone phosphate. L-Fuculose 1-phosphate <=> Glycerone phosphate + (S)-Lactaldehyde (R02262, EC 4.1.2.17). Catalysed by L-fuculose-phosphate aldolase: DM78_2530.
- 2-Carboxy-2,5-dihydro-5-oxofuran-2-acetate <=> 3-Carboxy-cis,cis-muconate (R03307, EC 5.5.1.2). Catalysed by 3-carboxy-cis,cis-muconate cycloisomerase: pcaB (DM78_4525).
- 2-Carboxy-2,5-dihydro-5-oxofuran-2-acetate <=> 2-Oxo-2,3-dihydrofuran-5-acetate. 2-Carboxy-2,5-dihydro-5-oxofuran-2-acetate <=> 2-Oxo-2,3-dihydrofuran-5-acetate + CO2 (R03470, EC 4.1.1.44). Catalysed by 4-carboxymuconolactone decarboxylase: DM78_1699, DM78_3941, pcaC (DM78_4523), DM78_4595.
- D-Allose 6-phosphate <=> D-Allulose 6-phosphate (R09030, EC 5.3.1.6). Catalysed by ribose 5-phosphate isomerase B: rpiB.
- 7-Methyl-3-oxo-6-octenoyl-CoA <=> 5-Methylhex-4-enoyl-CoA + Acetyl-CoA. 7-Methyl-3-oxo-6-octenoyl-CoA + CoA <=> 5-Methylhex-4-enoyl-CoA + Acetyl-CoA (R08091, EC 2.3.1.16). Catalysed by acetyl-CoA acyltransferase: DM78_1761, DM78_391.
- (2E)-5-Methylhexa-2,4-dienoyl-CoA <=> 3-Hydroxy-5-methylhex-4-enoyl-CoA. (2E)-5-Methylhexa-2,4-dienoyl-CoA + H2O <=> 3-Hydroxy-5-methylhex-4-enoyl-CoA (R08093, EC 4.2.1.17). Catalysed by enoyl-CoA hydratase: DM78_3601; 3-hydroxyacyl-CoA dehydrogenase / enoyl-CoA hydratase / 3-hydroxybutyryl-CoA epimerase: DM78_14.
- 3-Hydroxy-5-methylhex-4-enoyl-CoA <=> 5-Methyl-3-oxo-4-hexenoyl-CoA. 3-Hydroxy-5-methylhex-4-enoyl-CoA + NAD+ <=> 5-Methyl-3-oxo-4-hexenoyl-CoA + NADH + H+ (R08094, EC 1.1.1.35). Catalysed by 3-hydroxyacyl-CoA dehydrogenase / enoyl-CoA hydratase / 3-hydroxybutyryl-CoA epimerase: DM78_14.
- 5-Methyl-3-oxo-4-hexenoyl-CoA <=> 3-Methylcrotonyl-CoA. 5-Methyl-3-oxo-4-hexenoyl-CoA + CoA <=> 3-Methylcrotonyl-CoA + Acetyl-CoA (R08095, EC 2.3.1.16). Catalysed by acetyl-CoA acyltransferase: DM78_1761, DM78_391.
- 4-Hydroxyphenylglyoxylate <=> 4-Hydroxybenzaldehyde. 4-Hydroxyphenylglyoxylate <=> 4-Hydroxybenzaldehyde + CO2 (R02672, EC 4.1.1.7). Catalysed by benzoylformate decarboxylase: mdlC (DM78_252).
- 2-Aminoethylphosphonate <=> Phosphonoacetaldehyde. 2-Aminoethylphosphonate + Pyruvate <=> Phosphonoacetaldehyde + L-Alanine (R04152, EC 2.6.1.37). Catalysed by 2-aminoethylphosphonate-pyruvate transaminase: phnW (DM78_3998).
- O-Phospho-L-serine <=> 3-Phosphonooxypyruvate. O-Phospho-L-serine + 2-Oxoglutarate <=> 3-Phosphonooxypyruvate + L-Glutamate (R04173, EC 2.6.1.52). Catalysed by phosphoserine aminotransferase: serC (DM78_1037), serC (DM78_1932).
- 2,3,4,5-Tetrahydrodipicolinate <=> (2S,4S)-4-Hydroxy-2,3,4,5-tetrahydrodipicolinate. 2,3,4,5-Tetrahydrodipicolinate + NAD+ + H2O <=> (2S,4S)-4-Hydroxy-2,3,4,5-tetrahydrodipicolinate + NADH + H+ (R04198, EC 1.17.1.8). Catalysed by 4-hydroxy-tetrahydrodipicolinate reductase: dapB (DM78_630).
- 2,3,4,5-Tetrahydrodipicolinate <=> (2S,4S)-4-Hydroxy-2,3,4,5-tetrahydrodipicolinate. 2,3,4,5-Tetrahydrodipicolinate + NADP+ + H2O <=> (2S,4S)-4-Hydroxy-2,3,4,5-tetrahydrodipicolinate + NADPH + H+ (R04199, EC 1.17.1.8). Catalysed by 4-hydroxy-tetrahydrodipicolinate reductase: dapB.
- 3-Chloro-cis,cis-muconate <=> Protoanemonin. 3-Chloro-cis,cis-muconate <=> Protoanemonin + Hydrochloric acid + CO2 (R05390, EC 5.5.1.1). Catalysed by muconate cycloisomerase: DM78_4640.
- Protoanemonin <=> cis-Acetylacrylate. Protoanemonin + H2O <=> cis-Acetylacrylate (R05510, EC 3.1.1.45). Catalysed by carboxymethylenebutenolidase: DM78_4743.
- 2,3,4,5-Tetrahydrodipicolinate <=> N-Succinyl-2-L-amino-6-oxoheptanedioate. Succinyl-CoA + 2,3,4,5-Tetrahydrodipicolinate + H2O <=> CoA + N-Succinyl-2-L-amino-6-oxoheptanedioate (R04365, EC 2.3.1.117). Catalysed by 2,3,4,5-tetrahydropyridine-2,6-dicarboxylate N-succinyltransferase: dapD (DM78_1880).
- N-Succinyl-LL-2,6-diaminoheptanedioate <=> N-Succinyl-2-L-amino-6-oxoheptanedioate. N-Succinyl-LL-2,6-diaminoheptanedioate + 2-Oxoglutarate <=> N-Succinyl-2-L-amino-6-oxoheptanedioate + L-Glutamate (R04475, EC 2.6.1.17). Catalysed by acetylornithine/N-succinyldiaminopimelate aminotransferase: DM78_1238, argD (DM78_2519); N-succinyldiaminopimelate aminotransferase: dapC (DM78_1879).
- cis-4-Carboxymethylenebut-2-en-4-olide <=> 2-Maleylacetate. cis-4-Carboxymethylenebut-2-en-4-olide + H2O <=> 2-Maleylacetate (R03893, EC 3.1.1.45). Catalysed by carboxymethylenebutenolidase: DM78_4743.
- Chloroacetaldehyde <=> Chloroacetic acid. Chloroacetaldehyde + NAD+ + H2O <=> Chloroacetic acid + NADH + H+ (R05286, EC 1.2.1.3). Catalysed by aldehyde dehydrogenase (NAD+): DM78_1638, DM78_2077.
- Chloroacetic acid <=> Glycolate. Chloroacetic acid + H2O <=> Glycolate + Hydrochloric acid (R05287, EC 3.8.1.2). Catalysed by 2-haloacid dehalogenase: dehII (DM78_1902), dehII (DM78_4663).
- 4-Methylmuconolactone <=> 3-Methyl-cis,cis-hexadienedioate (R05300, EC 5.5.1.1). Catalysed by muconate cycloisomerase: DM78_4640.
- trans-3-Chloro-2-propene-1-ol <=> trans-3-Chloroallyl aldehyde. trans-3-Chloro-2-propene-1-ol + NAD+ <=> trans-3-Chloroallyl aldehyde + NADH + H+ (R05233, EC 1.1.1.1). Catalysed by S-(hydroxymethyl)glutathione dehydrogenase / alcohol dehydrogenase: DM78_275; alcohol dehydrogenase, propanol-preferring: DM78_4445, DM78_4472.
- trans-3-Chloroallyl aldehyde <=> trans-3-Chloroacrylic acid. trans-3-Chloroallyl aldehyde + H2O <=> trans-3-Chloroacrylic acid + 2 H+ (R05237, EC 1.2.1.3). Catalysed by aldehyde dehydrogenase (NAD+): DM78_1638, DM78_2077.
- cis-3-Chloro-2-propene-1-ol <=> cis-3-Chloroallyl aldehyde. cis-3-Chloro-2-propene-1-ol + NAD+ <=> cis-3-Chloroallyl aldehyde + NADH + H+ (R05234, EC 1.1.1.1). Catalysed by S-(hydroxymethyl)glutathione dehydrogenase / alcohol dehydrogenase: DM78_275; alcohol dehydrogenase, propanol-preferring: DM78_4445, DM78_4472.
- cis-3-Chloroallyl aldehyde <=> cis-3-Chloroacrylic acid. cis-3-Chloroallyl aldehyde + H2O <=> cis-3-Chloroacrylic acid + 2 H+ (R05238, EC 1.2.1.3). Catalysed by aldehyde dehydrogenase (NAD+): DM78_1638, DM78_2077.
- Phenylacetaldehyde <=> Phenylacetic acid. Phenylacetaldehyde + NAD+ + H2O <=> Phenylacetic acid + NADH + H+ (R02536, EC 1.2.1.39). Catalysed by phenylacetaldehyde dehydrogenase: DM78_2, feaB (DM78_3289).
- Benzoylacetyl-CoA <=> Benzoyl-CoA. Benzoylacetyl-CoA + CoA <=> Benzoyl-CoA + Acetyl-CoA (R05506, EC 2.3.1.16). Catalysed by acetyl-CoA acyltransferase: DM78_1761, DM78_391.
- 3-(3-Hydroxyphenyl)propanoic acid <=> 3-(2,3-Dihydroxyphenyl)propanoate. 3-(3-Hydroxyphenyl)propanoic acid + Oxygen + NADH + H+ <=> 3-(2,3-Dihydroxyphenyl)propanoate + H2O + NAD+ (R06786, EC 1.14.13.127). Catalysed by 3-(3-hydroxy-phenyl)propionate hydroxylase: DM78_2627.
- Phenylpropanoate <=> cis-3-(Carboxy-ethyl)-3,5-cyclo-hexadiene-1,2-diol. Phenylpropanoate + Oxygen + NADH + H+ <=> cis-3-(Carboxy-ethyl)-3,5-cyclo-hexadiene-1,2-diol + NAD+ (R06782, EC 1.14.12.19). Catalysed by 3-phenylpropionate/trans-cinnamate dioxygenase ferredoxin reductase component: DM78_3327; 3-phenylpropionate/trans-cinnamate dioxygenase ferredoxin component: DM78_3315.
- 4-Chlorocatechol <=> 3-Chloro-cis,cis-muconate. 4-Chlorocatechol + Oxygen <=> 3-Chloro-cis,cis-muconate (R04258, EC 1.13.11.1). Catalysed by catechol 1,2-dioxygenase: catA.
- cis-2-Chloro-4-carboxymethylenebut-2-en-1,4-olide <=> 2-Chloromaleylacetate. cis-2-Chloro-4-carboxymethylenebut-2-en-1,4-olide + H2O <=> 2-Chloromaleylacetate (R05511, EC 3.1.1.45). Catalysed by carboxymethylenebutenolidase: DM78_4743.
- trans-4-Carboxymethylenebut-2-en-4-olide <=> 2-Maleylacetate. trans-4-Carboxymethylenebut-2-en-4-olide + H2O <=> 2-Maleylacetate (R06838, EC 3.1.1.45). Catalysed by carboxymethylenebutenolidase: DM78_4743.
- Biuret <=> Urea-1-carboxylate. Biuret + H2O <=> Urea-1-carboxylate + Ammonia (R05563, EC 3.5.1.84). Catalysed by biuret amidohydrolase: DM78_4620.
- D-Mannonate <=> 2-Dehydro-3-deoxy-D-gluconate. D-Mannonate <=> 2-Dehydro-3-deoxy-D-gluconate + H2O (R05606, EC 4.2.1.8). Catalysed by mannonate dehydratase: DM78_3383.
- Ferulate <=> Feruloyl-CoA. Ferulate + CoA + ATP <=> Feruloyl-CoA + Products of ATP breakdown (R05744, EC 6.2.1.34). Catalysed by trans-feruloyl-CoA synthase: DM78_96.
- N-Cyclohexylformamide <=> Cyclohexyl isocyanide. N-Cyclohexylformamide <=> Cyclohexyl isocyanide + H2O (R05771, EC 4.2.1.103). Catalysed by cyclohexyl-isocyanide hydratase: DM78_4670.
- 2,5-Dichloro-carboxymethylenebut-2-en-4-olide <=> 2,5-Dichloro-4-oxohex-2-enedioate. 2,5-Dichloro-carboxymethylenebut-2-en-4-olide + H2O <=> 2,5-Dichloro-4-oxohex-2-enedioate (R06835, EC 3.1.1.45). Catalysed by carboxymethylenebutenolidase: DM78_4743.
- 4-Hydroxyphenacyl alcohol <=> 4-Hydroxybenzoate. 4-Hydroxyphenacyl alcohol + Oxygen <=> 4-Hydroxybenzoate + Formate (R01305, EC 1.13.11.41). Catalysed by 2,4'-dihydroxyacetophenone dioxygenase: DM78_3499.
- 1-Hydroxymethylnaphthalene <=> 1-Naphthaldehyde. 1-Hydroxymethylnaphthalene + NAD+ <=> 1-Naphthaldehyde + NADH + H+ (R06917, EC 1.1.1.1). Catalysed by S-(hydroxymethyl)glutathione dehydrogenase / alcohol dehydrogenase: DM78_275; alcohol dehydrogenase, propanol-preferring: DM78_4445, DM78_4472.
- (2-Naphthyl)methanol <=> 2-Naphthaldehyde. (2-Naphthyl)methanol + NAD+ <=> 2-Naphthaldehyde + NADH + H+ (R06927, EC 1.1.1.1). Catalysed by S-(hydroxymethyl)glutathione dehydrogenase / alcohol dehydrogenase: DM78_275; alcohol dehydrogenase, propanol-preferring: DM78_4445, DM78_4472.
- 2-Phenylacetamide <=> Phenylacetic acid. 2-Phenylacetamide + H2O <=> Phenylacetic acid + Ammonia (R02540, EC 3.5.1.4). Catalysed by amidase: DM78_2404, DM78_3332, DM78_4430, DM78_843.
- alpha-Oxo-benzeneacetic acid <=> Benzaldehyde. alpha-Oxo-benzeneacetic acid <=> Benzaldehyde + CO2 (R01764, EC 4.1.1.7). Catalysed by benzoylformate decarboxylase: mdlC.
- Thiobenzamide <=> Thiobenzamide S-oxide. Thiobenzamide + Oxygen + NADPH + H+ <=> Thiobenzamide S-oxide + NADP+ + H2O (R07836, EC 1.14.13.-). Catalysed by monooxygenase: ethA (DM78_4490).
- Thiobenzamide S-oxide <=> Thiobenzamide S,S-dioxide. Thiobenzamide S-oxide + NADPH + H+ + Oxygen <=> Thiobenzamide S,S-dioxide + NADP+ + H2O (R07837, EC 1.14.13.-). Catalysed by monooxygenase: ethA.
- Benzamide <=> Benzoate. Benzamide + H2O <=> Benzoate + Ammonia (R05590, EC 3.5.1.4). Catalysed by amidase: DM78_2404, DM78_3332, DM78_4430, DM78_843.
- 2-Fluorobenzoate <=> 2-Fluorocyclohexadiene-cis,cis-1,2-diol-1-carboxylate. 2-Fluorobenzoate + NADH + H+ + Oxygen <=> 2-Fluorocyclohexadiene-cis,cis-1,2-diol-1-carboxylate + NAD+ (R08100, EC 1.14.12.10). Catalysed by benzoate/toluate 1,2-dioxygenase subunit alpha: benA; benzoate/toluate 1,2-dioxygenase subunit beta: benB; benzoate/toluate 1,2-dioxygenase reductase component: benC.
- 2-Fluorobenzoate <=> 6-Fluorocyclohexadiene-cis,cis-1,2-diol-1-carboxylate. 2-Fluorobenzoate + NADH + H+ + Oxygen <=> 6-Fluorocyclohexadiene-cis,cis-1,2-diol-1-carboxylate + NAD+ (R08101, EC 1.14.12.10). Catalysed by benzoate/toluate 1,2-dioxygenase subunit alpha: benA; benzoate/toluate 1,2-dioxygenase subunit beta: benB; benzoate/toluate 1,2-dioxygenase reductase component: benC.
- 3-Fluorocatechol <=> 2-Fluoro-cis,cis-muconate. 3-Fluorocatechol + Oxygen <=> 2-Fluoro-cis,cis-muconate (R08114, EC 1.13.11.1). Catalysed by catechol 1,2-dioxygenase: catA.
- 5-Fluoromuconolactone <=> 2-Maleylacetate. 5-Fluoromuconolactone + H2O <=> 2-Maleylacetate + Hydrofluoric acid (R08120, EC 3.1.1.45). Catalysed by carboxymethylenebutenolidase: DM78_4743.
- 4-Fluorocatechol <=> 3-Fluoro-cis,cis-muconate. 4-Fluorocatechol + Oxygen <=> 3-Fluoro-cis,cis-muconate (R08115, EC 1.13.11.1). Catalysed by catechol 1,2-dioxygenase: catA.
- 3-Fluoro-cis,cis-muconate <=> 4-Fluoromuconolactone (R08116, EC 5.5.1.1). Catalysed by muconate cycloisomerase: DM78_4640.
- 4-Fluoromuconolactone <=> 2-Maleylacetate. 4-Fluoromuconolactone + H2O <=> 2-Maleylacetate + Hydrofluoric acid (R08121, EC 3.1.1.45). Catalysed by carboxymethylenebutenolidase: DM78_4743.
- 3-Fluorobenzoate <=> 3-Fluorocyclohexadiene-cis,cis-1,2-diol-1-carboxylate. 3-Fluorobenzoate + NADH + Oxygen + H+ <=> 3-Fluorocyclohexadiene-cis,cis-1,2-diol-1-carboxylate + NAD+ (R08108, EC 1.14.12.10). Catalysed by benzoate/toluate 1,2-dioxygenase subunit alpha: benA; benzoate/toluate 1,2-dioxygenase subunit beta: benB; benzoate/toluate 1,2-dioxygenase reductase component: benC.
- 3-Fluorocyclohexadiene-cis,cis-1,2-diol-1-carboxylate <=> 3-Fluorocatechol. 3-Fluorocyclohexadiene-cis,cis-1,2-diol-1-carboxylate + NAD+ <=> 3-Fluorocatechol + NADH + CO2 + H+ (R08111, EC 1.3.1.25). Catalysed by dihydroxycyclohexadiene carboxylate dehydrogenase: DM78_4623.
- 3-Fluorobenzoate <=> 5-Fluorocyclohexadiene-cis,cis-1,2-diol-1-carboxylate. 3-Fluorobenzoate + NADH + H+ + Oxygen <=> 5-Fluorocyclohexadiene-cis,cis-1,2-diol-1-carboxylate + NAD+ (R08109, EC 1.14.12.10). Catalysed by benzoate/toluate 1,2-dioxygenase subunit alpha: benA; benzoate/toluate 1,2-dioxygenase subunit beta: benB; benzoate/toluate 1,2-dioxygenase reductase component: benC.
- 5-Fluorocyclohexadiene-cis,cis-1,2-diol-1-carboxylate <=> 4-Fluorocatechol. 5-Fluorocyclohexadiene-cis,cis-1,2-diol-1-carboxylate + NAD+ <=> 4-Fluorocatechol + NADH + CO2 + H+ (R08112, EC 1.3.1.25). Catalysed by dihydroxycyclohexadiene carboxylate dehydrogenase: DM78_4623.
- 4-Fluorobenzoate <=> 4-Fluorocyclohexadiene-cis,cis-1,2-diol-1-carboxylate. 4-Fluorobenzoate + NADH + H+ + Oxygen <=> 4-Fluorocyclohexadiene-cis,cis-1,2-diol-1-carboxylate + NAD+ (R08110, EC 1.14.12.10). Catalysed by benzoate/toluate 1,2-dioxygenase subunit alpha: benA; benzoate/toluate 1,2-dioxygenase subunit beta: benB; benzoate/toluate 1,2-dioxygenase reductase component: benC.
- 4-Fluorocyclohexadiene-cis,cis-1,2-diol-1-carboxylate <=> 4-Fluorocatechol. 4-Fluorocyclohexadiene-cis,cis-1,2-diol-1-carboxylate + NAD+ <=> 4-Fluorocatechol + NADH + CO2 + H+ (R08113, EC 1.3.1.25). Catalysed by dihydroxycyclohexadiene carboxylate dehydrogenase: DM78_4623.
- L-Fucono-1,5-lactone <=> L-Fuconate. L-Fucono-1,5-lactone + H2O <=> L-Fuconate (R10689, EC 3.1.1.120). Catalysed by L-fucono-1,5-lactonase: DM78_3204.
- 2-Dehydro-3-deoxy-L-fuconate <=> 2,4-Diketo-3-deoxy-L-fuconate. 2-Dehydro-3-deoxy-L-fuconate + NAD+ <=> 2,4-Diketo-3-deoxy-L-fuconate + NADH + H+ (R10690, EC 1.1.1.434). Catalysed by 2-dehydro-3-deoxy-L-fuconate 4-dehydrogenase: DM78_3205.
- Tetrachlorocatechol <=> Tetrachloro-cis,cis-muconate. Tetrachlorocatechol + Oxygen <=> Tetrachloro-cis,cis-muconate (R09134, EC 1.13.11.1). Catalysed by catechol 1,2-dioxygenase: catA.
- 2,3,5-Trichlorodienelactone <=> 2,3,5-Trichloromaleylacetate. 2,3,5-Trichlorodienelactone + H2O <=> 2,3,5-Trichloromaleylacetate (R09136, EC 3.1.1.45). Catalysed by carboxymethylenebutenolidase: DM78_4743.
- 3-Chloro-2-methyldienelactone <=> 3-Chloro-2-methylmaleylacetate. 3-Chloro-2-methyldienelactone + H2O <=> 3-Chloro-2-methylmaleylacetate (R09220, EC 3.1.1.45). Catalysed by carboxymethylenebutenolidase: DM78_4743.
- 2-Chloro-5-methyl-cis-dienelactone <=> 2-Chloro-5-methylmaleylacetate. 2-Chloro-5-methyl-cis-dienelactone + H2O <=> 2-Chloro-5-methylmaleylacetate (R09222, EC 3.1.1.45). Catalysed by carboxymethylenebutenolidase: DM78_4743.
- 1D-chiro-Inositol <=> 1-Keto-D-chiro-inositol. 1D-chiro-Inositol + NAD+ <=> 1-Keto-D-chiro-inositol + NADH + H+ (R09951, EC 1.1.1.369). Catalysed by myo-inositol 2-dehydrogenase / D-chiro-inositol 1-dehydrogenase: DM78_2146, DM78_2147.
- Methanesulfonic acid <=> Sulfite. Methanesulfonic acid + Reduced FMN + Oxygen <=> FMN + Sulfite + H2O + Formaldehyde (R10206, EC 1.14.14.34, 1.14.14.5). Catalysed by alkanesulfonate monooxygenase: ssuD (DM78_1356).
- beta-L-Fucopyranose <=> L-Fucono-1,5-lactone. beta-L-Fucopyranose + NADP+ <=> L-Fucono-1,5-lactone + NADPH + H+ (R13105, EC 1.1.1.435). Catalysed by L-fucose dehydrogenase: DM78_3207.
- 3,24-Dioxocholest-4-en-26-oyl-CoA <=> 3-Oxochol-4-en-24-oyl-CoA. 3,24-Dioxocholest-4-en-26-oyl-CoA + CoA <=> 3-Oxochol-4-en-24-oyl-CoA + Propanoyl-CoA (R13467, EC 2.3.1.16). Catalysed by acetyl-CoA acyltransferase: DM78_1761, DM78_391.
- 3,22-Dioxochol-4-en-24-oyl-CoA <=> 3-Oxopregnene-20-carboxyl-CoA. 3,22-Dioxochol-4-en-24-oyl-CoA + CoA <=> 3-Oxopregnene-20-carboxyl-CoA + Acetyl-CoA (R13471, EC 2.3.1.16). Catalysed by acetyl-CoA acyltransferase: DM78_1761, DM78_391.
- 3-[(3aS,4S,5R,7aS)-5-Hydroxy-7a-methyl-1-oxooctahydro-1H-inden-4-yl]-3-oxopropanoyl-CoA <=> (3aS,4S,5R,7aS)-5-Hydroxy-7a-methyl-1-oxooctahydro-1H-indene-4-carboxyl-CoA + Acetyl-CoA. 3-[(3aS,4S,5R,7aS)-5-Hydroxy-7a-methyl-1-oxooctahydro-1H-inden-4-yl]-3-oxopropanoyl-CoA + CoA <=> (3aS,4S,5R,7aS)-5-Hydroxy-7a-methyl-1-oxooctahydro-1H-indene-4-carboxyl-CoA + Acetyl-CoA (R13479, EC 2.3.1.16). Catalysed by acetyl-CoA acyltransferase: DM78_1761, DM78_391.
- 9-Carboxy-6-methyl-3,7-dioxononanoyl-CoA <=> 7-Carboxy-4-methyl-5-oxoheptanoyl-CoA. 9-Carboxy-6-methyl-3,7-dioxononanoyl-CoA + CoA <=> 7-Carboxy-4-methyl-5-oxoheptanoyl-CoA + Acetyl-CoA (R13483, EC 2.3.1.16). Catalysed by acetyl-CoA acyltransferase: DM78_1761, DM78_391.
- Guanidine <=> Carboxyguanidine. ATP + Guanidine + HCO3- <=> ADP + Orthophosphate + Carboxyguanidine (R13626, EC 6.3.4.26). Catalysed by urea/guanidine carboxylase: DM78_4820.

## Other genes on the map
- DM78_15: coA-transferase III family protein [K01796; EC 5.1.99.4]
- fdx (DM78_2002): ferredoxin, 2Fe-2S type, ISC system [K04755]
- DM78_3189: P-hydroxycinnamoyl CoA hydratase/lyase [K18383; EC 4.1.2.61]
- DM78_3208: hypothetical protein [K29028; EC 5.1.3.29]

The pathway described above: Microbial metabolism in diverse environments - Burkholderia mallei 6
KEGG pathway bmae01120

## Modules complete in this genome
- Pentose phosphate pathway (Pentose phosphate cycle) (M00004)
- Pentose phosphate pathway, oxidative phase, glucose-6P => ribulose-5P (M00006)
- Pentose phosphate pathway, non-oxidative phase, fructose-6P => ribose-5P (M00007)
- Entner-Doudoroff pathway, glucose-6P => glyceraldehyde-3P + pyruvate (M00008)
- Assimilatory sulfate reduction, sulfate => H2S (M00176)
- Homoprotocatechuate degradation, homoprotocatechuate => 2-oxohept-3-enedioate (M00533)
- Assimilatory nitrate reduction, nitrate => ammonia (M00531)
- Dissimilatory nitrate reduction, nitrate => ammonia (M00530)
- Benzoate degradation, benzoate => catechol / methylbenzoate => methylcatechol (M00551)
- Anthranilate degradation, anthranilate => catechol (M00637)
- Catechol ortho-cleavage, catechol => 3-oxoadipate (M00568)
- Phosphate acetyltransferase-acetate kinase pathway, acetyl-CoA => acetate (M00579)
- CAM (Crassulacean acid metabolism), dark (M00168)
- Methylcitrate cycle (M00982)
